One subsystem of Generated by homology with MetaCyc database (JunGeng/Microbiota-D3), a genome-scale metabolic model of Bifidobacterium adolescentis ATCC 15703: 3 reactions and 3 genes.

1. [LysW]-L-L-2-aminoadipate 6-kinase;[LysW]-L-2aminoadipate 6-kinase;[LysW]-L-2-aminoadipate 6-kinase
   ATP + C-terminal-L-glutamyl-gamma-L-alpha-aminoadipate(3-) => ADP + C-terminal-L-glutamyl-gamma-L-alpha-aminoadipate 6-phosphate(4-)  (system)
   Genes: argB [WP_003810291.1]

2. [LysW]-L-2-aminoadipate 6-phosphate reductase
   C-terminal-L-glutamyl-gamma-L-alpha-aminoadipate 6-phosphate(4-) + NADPH + H+ => C-terminal-L-glutamyl-gamma-L-alpha-aminoadipate semialdehyde(2-) + NADP+ + phosphate  (system)
   Genes: argC [WP_041777326.1]

3. 2-aminoadipatee:2-oxoglutarate aminotransferase;2-aminoadipate-2-oxoglutarate aminotransferase;L-2-aminoadipate aminotransferase;alpha-aminoadipate aminotransferase, EC 2.6.1.39
   2-oxoglutarate + L-2-aminoadipate <=> 2-oxoadipate + L-glutamate  (system)
   Genes: BAD_RS01415 [WP_011742781.1]

Subsystem: L-lysine biosynthesis V